A KEGG organism pathway
Organism: Paenibacillus sp. FSL R7-0331 (Prokaryotes > Bacteria > Bacilli > Paenibacillus)
Projected from a reference pathway through KEGG orthologs, so not all of it need apply to this organism.

Reaction sequence 1
Step 1: 5-Phospho-alpha-D-ribose 1-diphosphate + L-Glutamine => 5-Phosphoribosylamine. 5-Phosphoribosylamine + Diphosphate + L-Glutamate <=> L-Glutamine + 5-Phospho-alpha-D-ribose 1-diphosphate + H2O (R01072, EC 2.4.2.14). Catalysed by amidophosphoribosyltransferase: R70331_02975.
Step 2: 5-Phosphoribosylamine => 5'-Phosphoribosylglycinamide. ATP + 5-Phosphoribosylamine + Glycine <=> ADP + Orthophosphate + 5'-Phosphoribosylglycinamide (R04144, EC 6.3.4.13). Catalysed by phosphoribosylamine---glycine ligase: R70331_02995.
Step 3: 5'-Phosphoribosylglycinamide => 5'-Phosphoribosyl-N-formylglycinamide. 10-Formyltetrahydrofolate + 5'-Phosphoribosylglycinamide <=> Tetrahydrofolate + 5'-Phosphoribosyl-N-formylglycinamide (R04325, EC 2.1.2.2). Catalysed by phosphoribosylglycinamide formyltransferase 1: R70331_02985. Alternatively: Formate + ATP + 5'-Phosphoribosylglycinamide <=> ADP + Orthophosphate + 5'-Phosphoribosyl-N-formylglycinamide (R06974, EC 6.3.1.21). Catalysed by phosphoribosylglycinamide formyltransferase 2: purT (R70331_20065).
Step 4: 5'-Phosphoribosyl-N-formylglycinamide => 2-(Formamido)-N1-(5'-phosphoribosyl)acetamidine. ATP + 5'-Phosphoribosyl-N-formylglycinamide + L-Glutamine + H2O <=> ADP + Orthophosphate + 2-(Formamido)-N1-(5'-phosphoribosyl)acetamidine + L-Glutamate (R04463, EC 6.3.5.3). Catalysed by phosphoribosylformylglycinamidine synthase subunit PurS: R70331_02960; phosphoribosylformylglycinamidine synthase subunit PurQ / glutaminase: R70331_02965; phosphoribosylformylglycinamidine synthase subunit PurL: R70331_02970.
Step 5: 2-(Formamido)-N1-(5'-phosphoribosyl)acetamidine => Aminoimidazole ribotide. ATP + 2-(Formamido)-N1-(5'-phosphoribosyl)acetamidine <=> ADP + Orthophosphate + Aminoimidazole ribotide (R04208, EC 6.3.3.1). Catalysed by phosphoribosylformylglycinamidine cyclo-ligase: R70331_02980.
Step 6: Aminoimidazole ribotide => 5-Carboxyamino-1-(5-phospho-D-ribosyl)imidazole. ATP + Aminoimidazole ribotide + HCO3- <=> ADP + Orthophosphate + 5-Carboxyamino-1-(5-phospho-D-ribosyl)imidazole (R07404, EC 6.3.4.18). Catalysed by 5-(carboxyamino)imidazole ribonucleotide synthase: R70331_02945.
Step 7: 5-Carboxyamino-1-(5-phospho-D-ribosyl)imidazole <=> 1-(5-Phospho-D-ribosyl)-5-amino-4-imidazolecarboxylate (R07405, EC 5.4.99.18). Catalysed by 5-(carboxyamino)imidazole ribonucleotide mutase: R70331_02940.
Step 8: 1-(5-Phospho-D-ribosyl)-5-amino-4-imidazolecarboxylate <=> 1-(5'-Phosphoribosyl)-5-amino-4-(N-succinocarboxamide)-imidazole. ATP + 1-(5-Phospho-D-ribosyl)-5-amino-4-imidazolecarboxylate + L-Aspartate <=> ADP + Orthophosphate + 1-(5'-Phosphoribosyl)-5-amino-4-(N-succinocarboxamide)-imidazole (R04591, EC 6.3.2.6). Catalysed by phosphoribosylaminoimidazole-succinocarboxamide synthase: R70331_02955.
Step 9: 1-(5'-Phosphoribosyl)-5-amino-4-(N-succinocarboxamide)-imidazole <=> 1-(5'-Phosphoribosyl)-5-amino-4-imidazolecarboxamide. 1-(5'-Phosphoribosyl)-5-amino-4-(N-succinocarboxamide)-imidazole <=> Fumarate + 1-(5'-Phosphoribosyl)-5-amino-4-imidazolecarboxamide (R04559, EC 4.3.2.2). Catalysed by adenylosuccinate lyase: R70331_02950.
Step 10: 1-(5'-Phosphoribosyl)-5-amino-4-imidazolecarboxamide => 1-(5'-Phosphoribosyl)-5-formamido-4-imidazolecarboxamide. 10-Formyltetrahydrofolate + 1-(5'-Phosphoribosyl)-5-amino-4-imidazolecarboxamide <=> Tetrahydrofolate + 1-(5'-Phosphoribosyl)-5-formamido-4-imidazolecarboxamide (R04560, EC 2.1.2.3). Catalysed by phosphoribosylaminoimidazolecarboxamide formyltransferase / IMP cyclohydrolase: purH (R70331_02990).
Step 11: 1-(5'-Phosphoribosyl)-5-formamido-4-imidazolecarboxamide <=> IMP. IMP + H2O <=> 1-(5'-Phosphoribosyl)-5-formamido-4-imidazolecarboxamide (R01127, EC 3.5.4.10). Catalysed by phosphoribosylaminoimidazolecarboxamide formyltransferase / IMP cyclohydrolase: purH.

Reaction sequence 2
Step 1: IMP => Xanthosine 5'-phosphate. IMP + NAD+ + H2O <=> Xanthosine 5'-phosphate + NADH + H+ (R01130, EC 1.1.1.205). Catalysed by IMP dehydrogenase: R70331_00410, R70331_24795.
Step 2: Xanthosine 5'-phosphate => GMP. ATP + Xanthosine 5'-phosphate + Ammonia <=> AMP + Diphosphate + GMP (R01230, EC 6.3.5.2). Catalysed by GMP synthase (glutamine-hydrolysing): R70331_02820. Alternatively: ATP + Xanthosine 5'-phosphate + L-Glutamine + H2O <=> AMP + Diphosphate + GMP + L-Glutamate (R01231, EC 6.3.5.2). Catalysed by GMP synthase (glutamine-hydrolysing): R70331_02820.
Step 3: GMP <=> GDP. ATP + GMP <=> ADP + GDP (R00332, EC 2.7.4.8). Catalysed by guanylate kinase: R70331_13080.
Step 4: GDP <=> GTP. ATP + GDP <=> ADP + GTP (R00330, EC 2.7.4.6). Catalysed by nucleoside-diphosphate kinase: R70331_20400.

Reaction sequence 3
Step 1: IMP => N6-(1,2-Dicarboxyethyl)-AMP. GTP + IMP + L-Aspartate <=> GDP + Orthophosphate + N6-(1,2-Dicarboxyethyl)-AMP (R01135, EC 6.3.4.4). Catalysed by adenylosuccinate synthase: R70331_31175.
Step 2: N6-(1,2-Dicarboxyethyl)-AMP => AMP. N6-(1,2-Dicarboxyethyl)-AMP <=> Fumarate + AMP (R01083, EC 4.3.2.2). Catalysed by adenylosuccinate lyase: R70331_02950.
Step 3: AMP <=> ADP. ATP + AMP <=> 2 ADP (R00127, EC 2.7.4.3). Catalysed by adenylate kinase: R70331_28370.
Step 4: ADP <=> ATP. ATP + NDP <=> ADP + Nucleoside triphosphate (R00331, EC 2.7.4.6). Catalysed by nucleoside-diphosphate kinase: R70331_20400.

Reaction sequence 4
Step 1: ADP => dADP. dADP + Thioredoxin disulfide + H2O <=> Thioredoxin + ADP (R02017, EC 1.17.4.1). Catalysed by ribonucleoside-diphosphate reductase alpha chain: R70331_02125; ribonucleoside-diphosphate reductase beta chain: R70331_02120.
Step 2: dADP <=> dATP. ATP + dADP <=> ADP + dATP (R01137, EC 2.7.4.6). Catalysed by nucleoside-diphosphate kinase: R70331_20400.
Step 3: New starting compound: GDP => dGDP. dGDP + Thioredoxin disulfide + H2O <=> GDP + Thioredoxin (R02019, EC 1.17.4.1). Catalysed by ribonucleoside-diphosphate reductase alpha chain: R70331_02125; ribonucleoside-diphosphate reductase beta chain: R70331_02120.
Step 4: dGDP <=> dGTP. ATP + dGDP <=> ADP + dGTP (R01857, EC 2.7.4.6). Catalysed by nucleoside-diphosphate kinase: R70331_20400.
Step 5: New starting compound: CDP => dCDP. dCDP + Thioredoxin disulfide + H2O <=> Thioredoxin + CDP (R02024, EC 1.17.4.1). Catalysed by ribonucleoside-diphosphate reductase alpha chain: R70331_02125; ribonucleoside-diphosphate reductase beta chain: R70331_02120.
Step 6: dCDP => dCTP. ATP + dCDP <=> ADP + dCTP (R02326, EC 2.7.4.6). Catalysed by nucleoside-diphosphate kinase: R70331_20400.
Step 7: New starting compound: UDP => dUDP. dUDP + Thioredoxin disulfide + H2O <=> Thioredoxin + UDP (R02018, EC 1.17.4.1). Catalysed by ribonucleoside-diphosphate reductase alpha chain: R70331_02125; ribonucleoside-diphosphate reductase beta chain: R70331_02120.
Step 8: dUDP => dUTP. ATP + dUDP <=> ADP + dUTP (R02331, EC 2.7.4.6). Catalysed by nucleoside-diphosphate kinase: R70331_20400.

Reaction sequence 5 (genes listed for only part of it)
Step 1: Xanthine => Urate. Reaction R02103 or R02107. No gene is listed for this step.
Step 2: Urate => 5-Hydroxyisourate. Urate + NADH + H+ + Oxygen <=> 5-Hydroxyisourate + NAD+ + H2O (R09514, EC 1.14.13.113). Catalysed by FAD-dependent urate hydroxylase: R70331_10705.
Step 3: 5-Hydroxyisourate => 5-Hydroxy-2-oxo-4-ureido-2,5-dihydro-1H-imidazole-5-carboxylate. 5-Hydroxyisourate + H2O <=> 5-Hydroxy-2-oxo-4-ureido-2,5-dihydro-1H-imidazole-5-carboxylate (R06601, EC 3.5.2.17). Catalysed by 5-hydroxyisourate hydrolase: R70331_06630.
Step 4: 5-Hydroxy-2-oxo-4-ureido-2,5-dihydro-1H-imidazole-5-carboxylate => (S)-Allantoin. 5-Hydroxy-2-oxo-4-ureido-2,5-dihydro-1H-imidazole-5-carboxylate <=> (S)-Allantoin + CO2 (R06604, EC 4.1.1.97). Catalysed by 2-oxo-4-hydroxy-4-carboxy-5-ureidoimidazoline decarboxylase: R70331_06625.
Step 5: (S)-Allantoin <=> Allantoate. (S)-Allantoin + H2O <=> Allantoate (R02425, EC 3.5.2.5). Catalysed by allantoinase: R70331_06635, R70331_27300.
Step 6: Allantoate <=> Urea. Reaction R02422. No gene is listed for this step.

Reaction sequence 6 (genes listed for only part of it)
Step 1: AMP => IMP. Reaction R00181. No gene is listed for this step.
Step 2: IMP => Inosine. IMP + H2O <=> Inosine + Orthophosphate (R01126, EC 3.1.3.5). Catalysed by 2',3'-cyclic-nucleotide 2'-phosphodiesterase / 3'-nucleotidase / 5'-nucleotidase: R70331_09345.
Step 3: From the substrate of step 1: AMP => Adenosine. AMP + H2O <=> Adenosine + Orthophosphate (R00183, EC 3.1.3.5). Catalysed by 2',3'-cyclic-nucleotide 2'-phosphodiesterase / 3'-nucleotidase / 5'-nucleotidase: R70331_09345.
Step 4: Adenosine => Inosine. Adenosine + H2O <=> Inosine + Ammonia (R01560, EC 3.5.4.4). Catalysed by purine-nucleoside/S-methyl-5'-thioadenosine phosphorylase / adenosine deaminase: R70331_23385.
Step 5: Inosine <=> Hypoxanthine. Inosine + Orthophosphate <=> Hypoxanthine + alpha-D-Ribose 1-phosphate (R01863, EC 2.4.2.1). Catalysed by purine-nucleoside phosphorylase: R70331_21095; purine-nucleoside phosphorylase: R70331_16050; purine-nucleoside/S-methyl-5'-thioadenosine phosphorylase / adenosine deaminase: R70331_23385; purine/pyrimidine-nucleoside phosphorylase: R70331_05970.
Step 6: Hypoxanthine => Xanthine. Reaction R01768 or R01769. No gene is listed for this step.
Step 7: Xanthine => Urate. Reaction R02103 or R02107. No gene is listed for this step.

Reaction sequence 7 (genes listed for only part of it)
Step 1: GMP => Guanosine. GMP + H2O <=> Guanosine + Orthophosphate (R01227, EC 3.1.3.5). Catalysed by 2',3'-cyclic-nucleotide 2'-phosphodiesterase / 3'-nucleotidase / 5'-nucleotidase: R70331_09345.
Step 2: Guanosine <=> Guanine. Guanosine + Orthophosphate <=> Guanine + alpha-D-Ribose 1-phosphate (R02147, EC 2.4.2.1). Catalysed by purine-nucleoside phosphorylase: R70331_21095; purine-nucleoside phosphorylase: R70331_16050; purine-nucleoside/S-methyl-5'-thioadenosine phosphorylase / adenosine deaminase: R70331_23385; purine/pyrimidine-nucleoside phosphorylase: R70331_05970.
Step 3: Guanine => Xanthine. Reaction R01676. No gene is listed for this step.
Step 4: Xanthine => Urate. Reaction R02103 or R02107. No gene is listed for this step.

Further reactions
D-Ribose 5-phosphate => 5-Phospho-alpha-D-ribose 1-diphosphate. ATP + D-Ribose 5-phosphate <=> AMP + 5-Phospho-alpha-D-ribose 1-diphosphate (R01049, EC 2.7.6.1). Catalysed by ribose-phosphate pyrophosphokinase: R70331_00195, R70331_00805.
1-(5'-Phosphoribosyl)-5-amino-4-imidazolecarboxamide <=> 5-Amino-4-imidazolecarboxyamide. 1-(5'-Phosphoribosyl)-5-amino-4-imidazolecarboxamide + Diphosphate <=> 5-Amino-4-imidazolecarboxyamide + 5-Phospho-alpha-D-ribose 1-diphosphate (R04378, EC 2.4.2.7). Catalysed by adenine phosphoribosyltransferase: R70331_24230, R70331_24790.
Adenine => Hypoxanthine. Adenine + H2O <=> Hypoxanthine + Ammonia (R01244, EC 3.5.4.2). Catalysed by adenine deaminase: R70331_03925, R70331_06650, R70331_27245.
Hypoxanthine => IMP. IMP + Diphosphate <=> Hypoxanthine + 5-Phospho-alpha-D-ribose 1-diphosphate (R01132, EC 2.4.2.8). Catalysed by hypoxanthine phosphoribosyltransferase: R70331_00295, R70331_24800.
Adenine <=> Deoxyadenosine. Deoxyadenosine + Orthophosphate <=> Adenine + 2-Deoxy-D-ribose 1-phosphate (R02557, EC 2.4.2.1). Catalysed by purine-nucleoside phosphorylase: R70331_21095; purine-nucleoside phosphorylase: R70331_16050.
Deoxyadenosine => dAMP. ATP + Deoxyadenosine <=> ADP + dAMP (R02089, EC 2.7.1.76). Catalysed by deoxyadenosine/deoxycytidine kinase: R70331_10825.
dAMP <=> dADP. ATP + dAMP <=> ADP + dADP (R01547, EC 2.7.4.3). Catalysed by adenylate kinase: R70331_28370.
dAMP <=> Deoxyadenosine. dAMP + H2O <=> Deoxyadenosine + Orthophosphate (R02088, EC 3.1.3.5). Catalysed by 2',3'-cyclic-nucleotide 2'-phosphodiesterase / 3'-nucleotidase / 5'-nucleotidase: R70331_09345.
Deoxyinosine <=> Hypoxanthine. Deoxyinosine + Orthophosphate <=> Hypoxanthine + 2-Deoxy-D-ribose 1-phosphate (R02748, EC 2.4.2.1). Catalysed by purine-nucleoside phosphorylase: R70331_21095; purine-nucleoside phosphorylase: R70331_16050.
AMP <=> Adenine. AMP + Diphosphate <=> Adenine + 5-Phospho-alpha-D-ribose 1-diphosphate (R00190, EC 2.4.2.7). Catalysed by adenine phosphoribosyltransferase: R70331_24230, R70331_24790.
Adenosine <=> Adenine. Adenosine + Orthophosphate <=> Adenine + alpha-D-Ribose 1-phosphate (R01561, EC 2.4.2.1). Catalysed by purine-nucleoside phosphorylase: R70331_21095; purine-nucleoside phosphorylase: R70331_16050; purine-nucleoside/S-methyl-5'-thioadenosine phosphorylase / adenosine deaminase: R70331_23385; purine/pyrimidine-nucleoside phosphorylase: R70331_05970.
Xanthine => Xanthosine 5'-phosphate. Xanthosine 5'-phosphate + Diphosphate <=> Xanthine + 5-Phospho-alpha-D-ribose 1-diphosphate (R02142, EC 2.4.2.22, 2.4.2.8). Catalysed by hypoxanthine phosphoribosyltransferase: R70331_00295, R70331_24800; xanthine phosphoribosyltransferase: R70331_02300, R70331_11390, R70331_30360.
Xanthosine 5'-phosphate => Xanthosine. Xanthosine 5'-phosphate + H2O <=> Xanthosine + Orthophosphate (R02719, EC 3.1.3.5). Catalysed by 2',3'-cyclic-nucleotide 2'-phosphodiesterase / 3'-nucleotidase / 5'-nucleotidase: R70331_09345.
Xanthosine <=> Xanthine. Xanthosine + Orthophosphate <=> Xanthine + alpha-D-Ribose 1-phosphate (R02297, EC 2.4.2.1). Catalysed by purine-nucleoside phosphorylase: R70331_21095; purine-nucleoside phosphorylase: R70331_16050; purine/pyrimidine-nucleoside phosphorylase: R70331_05970.
Allantoate => (S)-Ureidoglycine. Allantoate + H2O <=> (S)-Ureidoglycine + Ammonia + CO2 (R02423, EC 3.5.3.9). Catalysed by allantoate deiminase: R70331_06640.
Oxamate => Oxalate + Ammonia. Oxamate + H2O <=> Oxalate + Ammonia (R11617, EC 3.5.1.126). Catalysed by oxamate amidohydrolase: R70331_06580.
(S)-Ureidoglycine => Glycine + Oxalureate. (S)-Ureidoglycine + Glyoxylate <=> Glycine + Oxalureate (R10908, EC 2.6.1.112). Catalysed by (S)-ureidoglycine---glyoxylate transaminase: R70331_06645.
ADP => P1,P4-Bis(5'-adenosyl)tetraphosphate. ADP + ATP <=> Orthophosphate + P1,P4-Bis(5'-adenosyl)tetraphosphate (R00126, EC 2.7.7.53). Catalysed by ATP adenylyltransferase: R70331_22605.
P1,P4-Bis(5'-adenosyl)tetraphosphate => ADP. P1,P4-Bis(5'-adenosyl)tetraphosphate + H2O <=> 2 ADP (R00125, EC 3.6.1.41). Catalysed by bis(5'-nucleosyl)-tetraphosphatase (symmetrical): R70331_08465.
ATP => dATP. ATP + Formate <=> dATP + CO2 + H2O (R11634, EC 1.1.98.6). Catalysed by ribonucleoside-triphosphate reductase (formate): R70331_02060.
Guanine => GMP. GMP + Diphosphate <=> Guanine + 5-Phospho-alpha-D-ribose 1-diphosphate (R01229, EC 2.4.2.22, 2.4.2.8). Catalysed by hypoxanthine phosphoribosyltransferase: R70331_00295, R70331_24800; xanthine phosphoribosyltransferase: R70331_02300, R70331_11390, R70331_30360.
dGTP => dGMP. dGTP + H2O <=> dGMP + Diphosphate (R01855, EC 3.6.1.-). Catalysed by XTP/dITP diphosphohydrolase: R70331_16370, R70331_25150.
dGMP <=> Deoxyguanosine. dGMP + H2O <=> Deoxyguanosine + Orthophosphate (R01968, EC 3.1.3.5). Catalysed by 2',3'-cyclic-nucleotide 2'-phosphodiesterase / 3'-nucleotidase / 5'-nucleotidase: R70331_09345.
Deoxyguanosine <=> dGMP. ATP + Deoxyguanosine <=> ADP + dGMP (R01967, EC 2.7.1.113). Catalysed by deoxyguanosine kinase: R70331_10820.
dGMP <=> dGDP. ATP + dGMP <=> ADP + dGDP (R02090, EC 2.7.4.8). Catalysed by guanylate kinase: R70331_13080.
N6-Succino-2-amino-2'-deoxyadenylate => dZMP. N6-Succino-2-amino-2'-deoxyadenylate <=> dZMP + Fumarate (R12851, EC 4.3.2.2). Catalysed by adenylosuccinate lyase: R70331_02950.
dZMP => dZDP. dZMP + ATP <=> dZDP + ADP (R12852, EC 2.7.4.8). Catalysed by guanylate kinase: R70331_13080.
dZDP => dZTP. dZDP + ATP <=> dZTP + ADP (R12853, EC 2.7.4.6). Catalysed by nucleoside-diphosphate kinase: R70331_20400.
Deoxyguanosine <=> Guanine. Deoxyguanosine + Orthophosphate <=> Guanine + 2-Deoxy-D-ribose 1-phosphate (R01969, EC 2.4.2.1). Catalysed by purine-nucleoside phosphorylase: R70331_21095; purine-nucleoside phosphorylase: R70331_16050.
dGTP => Deoxyguanosine. dGTP + H2O <=> Deoxyguanosine + Triphosphate (R01856, EC 3.1.5.1). Catalysed by dGTPase: R70331_04770.
GTP => Guanosine 3'-diphosphate 5'-triphosphate. ATP + GTP <=> AMP + Guanosine 3'-diphosphate 5'-triphosphate (R00429, EC 2.7.6.5). Catalysed by GTP diphosphokinase / guanosine-3',5'-bis(diphosphate) 3'-diphosphatase: R70331_24220; GTP pyrophosphokinase: R70331_02280, R70331_11330, R70331_12300.
Guanosine 3'-diphosphate 5'-triphosphate <=> Guanosine 3',5'-bis(diphosphate). Guanosine 3'-diphosphate 5'-triphosphate + H2O <=> Guanosine 3',5'-bis(diphosphate) + Orthophosphate (R03409, EC 3.6.1.11, 3.6.1.40). Catalysed by exopolyphosphatase / guanosine-5'-triphosphate,3'-diphosphate pyrophosphatase: R70331_16930.
Guanosine 3',5'-bis(diphosphate) <=> GDP. Guanosine 3',5'-bis(diphosphate) + H2O <=> GDP + Diphosphate (R00336, EC 3.1.7.2). Catalysed by GTP diphosphokinase / guanosine-3',5'-bis(diphosphate) 3'-diphosphatase: R70331_24220.
GTP => dGTP. GTP + Formate <=> dGTP + CO2 + H2O (R11633, EC 1.1.98.6). Catalysed by ribonucleoside-triphosphate reductase (formate): R70331_02060.
IDP <=> ITP. ATP + IDP <=> ADP + ITP (R00722, EC 2.7.4.6). Catalysed by nucleoside-diphosphate kinase: R70331_20400.
ITP => IMP. ITP + H2O <=> IMP + Diphosphate (R00720, EC 3.6.1.66). Catalysed by XTP/dITP diphosphohydrolase: R70331_16370, R70331_25150.
ADP-ribose => D-Ribose 5-phosphate. ADP-ribose + H2O <=> AMP + D-Ribose 5-phosphate (R01054, EC 3.6.1.13, 3.6.1.-). Catalysed by ADP-ribose diphosphatase: R70331_21140.
alpha-D-Ribose 1-phosphate <=> D-Ribose 5-phosphate (R01057, EC 5.4.2.2, 5.4.2.7). Catalysed by phosphoglucomutase: R70331_29275; phosphopentomutase: R70331_21100.
XTP => Xanthosine 5'-phosphate. XTP + H2O <=> Xanthosine 5'-phosphate + Diphosphate (R02720, EC 3.6.1.66). Catalysed by XTP/dITP diphosphohydrolase: R70331_16370, R70331_25150.
dIDP <=> dITP. ATP + dIDP <=> ADP + dITP (R03530, EC 2.7.4.6). Catalysed by nucleoside-diphosphate kinase: R70331_20400.
dITP => 2'-Deoxyinosine 5'-phosphate. dITP + H2O <=> 2'-Deoxyinosine 5'-phosphate + Diphosphate (R03531, EC 3.6.1.66). Catalysed by XTP/dITP diphosphohydrolase: R70331_16370, R70331_25150.
2',3'-Cyclic AMP => 3'-AMP. 2',3'-Cyclic AMP + H2O <=> 3'-AMP (R03537, EC 3.1.4.16). Catalysed by 2',3'-cyclic-nucleotide 2'-phosphodiesterase / 3'-nucleotidase: R70331_08000; 2',3'-cyclic-nucleotide 2'-phosphodiesterase / 3'-nucleotidase / 5'-nucleotidase: R70331_09345; 2',3'-cyclic-nucleotide 2'-phosphodiesterase: R70331_18110.
3'-AMP => Adenosine. 3'-AMP + H2O <=> Adenosine + Orthophosphate (R01562, EC 3.1.3.6). Catalysed by 2',3'-cyclic-nucleotide 2'-phosphodiesterase / 3'-nucleotidase: R70331_08000; 2',3'-cyclic-nucleotide 2'-phosphodiesterase / 3'-nucleotidase / 5'-nucleotidase: R70331_09345.
2',3'-Cyclic GMP => Guanosine 3'-phosphate. 2',3'-Cyclic GMP + H2O <=> Guanosine 3'-phosphate (R05135, EC 3.1.4.16). Catalysed by 2',3'-cyclic-nucleotide 2'-phosphodiesterase / 3'-nucleotidase: R70331_08000; 2',3'-cyclic-nucleotide 2'-phosphodiesterase / 3'-nucleotidase / 5'-nucleotidase: R70331_09345; 2',3'-cyclic-nucleotide 2'-phosphodiesterase: R70331_18110.
Guanosine 3'-phosphate => Guanosine. Guanosine 3'-phosphate + H2O <=> Guanosine + Orthophosphate (R02148, EC 3.1.3.6). Catalysed by 2',3'-cyclic-nucleotide 2'-phosphodiesterase / 3'-nucleotidase: R70331_08000; 2',3'-cyclic-nucleotide 2'-phosphodiesterase / 3'-nucleotidase / 5'-nucleotidase: R70331_09345.
Sulfate => Adenylyl sulfate. ATP + Sulfate <=> Diphosphate + Adenylyl sulfate (R00529, EC 2.7.7.4). Catalysed by sulfate adenylyltransferase: sat (R70331_28305).
Adenylyl sulfate => 3'-Phosphoadenylyl sulfate. ATP + Adenylyl sulfate <=> ADP + 3'-Phosphoadenylyl sulfate (R00509, EC 2.7.1.25). Catalysed by adenylylsulfate kinase: R70331_05075.
Adenylyl sulfate => P1,P4-Bis(5'-adenosyl)tetraphosphate. Adenylyl sulfate + ATP <=> Sulfate + P1,P4-Bis(5'-adenosyl)tetraphosphate (R01618, EC 2.7.7.53). Catalysed by ATP adenylyltransferase: R70331_22605.

This pathway is Purine metabolism - Paenibacillus sp. FSL R7-0331.
KEGG pathway paee00230
Class: Metabolism > Nucleotide metabolism

Modules complete in this genome
De novo purine biosynthesis, PRPP + glutamine => IMP (M00048)
Adenine ribonucleotide biosynthesis, IMP => ADP,ATP (M00049)
Guanine ribonucleotide biosynthesis, IMP => GDP,GTP (M00050)
Deoxyribonucleotide biosynthesis, ADP/GDP/CDP/UDP => dATP/dGTP/dCTP/dUTP (M00053)
PRPP biosynthesis, ribose-5P => PRPP (M00005)
